One subsystem of universal_model_io (krotlkpt/D_glgC_FBA), a genome-scale metabolic model of an organism or community that the file does not name: 3 reactions.
The model file names no subsystems; reactions are grouped by the subsystem or pathway that their identifiers have in BiGG, VMH, KEGG or MetaCyc, so a group may be only a fragment of its pathway.

- H+ [extracellular space] + Potassium [cytosol] → H+ [cytosol] + Potassium [extracellular space]. Potassium transport out via proton antiport, no gene assigned.
- Zinc [cytosol] → Zinc [extracellular space]. Cation Diffusion Facilitator (Cdf) Tcdb:2.A.4.2.3, no gene assigned.
- Nitrite [cytosol] → Nitrite [extracellular space]. Nitrite transport, extracellular, no gene assigned.

Subsystem: Channel-type facilitator